Path2Models BMID000000141959: Methane metabolism
Organism: Hyphomonas neptunium (strain ATCC 15444)
28 reactions and 50 genes.
The model assigns no subsystems; reactions are grouped by the KEGG pathway of their KEGG reaction, so a group may be only a fragment of its pathway. Arrows are two-way because the pipeline did not curate directions.

1. D-fructose-1,6-bisphosphate D-glyceraldehyde-3-phosphate-lyase (glycerone-phosphate-forming), EC 4.1.2.13
   D-fructofuranose 1,6-bisphosphate(4-) <-> D-glyceraldehyde 3-phosphate + glycerone phosphate  (intracellular)
   Genes: HNE_3181 or MetaCyc_GI69_3182_MONOMER
   KEGG R01068, R01070

2. D-Fructose-1,6-bisphosphate 1-phosphohydrolase, EC 3.1.3.11
   H2O + D-fructofuranose 1,6-bisphosphate(4-) <-> beta-D-fructofuranose 6-phosphate(2-) + phosphate  (intracellular)
   Genes: HNE_2309 or MetaCyc_GI69_2310_MONOMER
   KEGG R00762, R04780

3. ATP:D-fructose-6-phosphate 1-phosphotransferase, EC 2.7.1.11
   H(+) + D-fructofuranose 1,6-bisphosphate(4-) + ADP <-> ATP + beta-D-fructofuranose 6-phosphate(2-)  (intracellular)
   Genes: HNE_2309
   KEGG R00756, R04779

4. (S)-malate:NAD+ oxidoreductase, EC 1.1.1.299, 1.1.1.37, 1.1.1.38
   H(+) + NADH(2-) + oxaloacetate <-> NAD(+) + (S)-malate  (intracellular)
   Genes: HNE_3218 or MetaCyc_GI69_3219_MONOMER
   KEGG R00342

5. (S)-Malate:CoA ligase (ADP-forming), EC 6.2.1.9
   CoA + ATP + (S)-malate <-> (S)-malyl-CoA + ADP + phosphate  (intracellular)
   Genes: MetaCyc_GI69_310_MONOMER
   KEGG R01256

6. (3S)-3-carboxy-3-hydroxypropanoyl-CoA glyoxylate-lyase (acetyl-CoA-forming), EC 4.1.3.24
   acetyl-CoA(4-) + glyoxylate <-> (S)-malyl-CoA  (intracellular)
   Genes: HNE_0078 or MetaCyc_GI69_78_MONOMER
   KEGG R00473

7. 3-Phospho-D-glycerate:NAD+ 2-oxidoreductase, EC 1.1.1.95
   H(+) + NADH(2-) + 3-phospho-hydroxypyruvate <-> 3-phospho-D-glycerate + NAD(+)  (intracellular)
   Genes: HNE_3126 or MetaCyc_GI69_3127_MONOMER
   KEGG R01513

8. 2-Phospho-D-glycerate 2,3-phosphomutase, EC 5.4.2.1, 5.4.2.4
   3-phospho-D-glycerate <-> 2-phospho-D-glycerate  (intracellular)
   Genes: HNE_0031 or HNE_1982 or HNE_2909 or MetaCyc_GI69_31_MONOMER or MetaCyc_GI69_1512_MONOMER or MetaCyc_GI69_1817_MONOMER or MetaCyc_GI69_1841_MONOMER or MetaCyc_GI69_1983_MONOMER or MetaCyc_GI69_2082_MONOMER or MetaCyc_GI69_2910_MONOMER or MetaCyc_GI69_3085_MONOMER or MetaCyc_GI69_3201_MONOMER
   KEGG R01518

9. 2-phospho-D-glycerate hydro-lyase (phosphoenolpyruvate-forming), EC 4.2.1.11
   H2O + phosphoenolpyruvate <-> 2-phospho-D-glycerate  (intracellular)
   Genes: HNE_1980 or MetaCyc_GI69_1981_MONOMER
   KEGG R00658

10. ATP:(R)-glycerate 2-phosphotransferase, EC 2.7.1.165, 2.7.1.31
   H(+) + 2-phospho-D-glycerate + ADP <-> D-glycerate + ATP  (intracellular)
   KEGG R08572

11. D-Glycerate:NAD+ 2-oxidoreductase, EC 1.1.1.26, 1.1.1.29, 1.1.1.79, 1.1.1.81
   H(+) + NADH(2-) + 3-hydroxypyruvate <-> D-glycerate + NAD(+)  (intracellular)
   Genes: HNE_3433
   KEGG R01388

12. S-(hydroxymethyl)glutathione dehydrogenase, EC 1.-.-.-, 1.1.1.284
   H(+) + NADH(2-) + S-formylglutathionate(1-) <-> S-(hydroxymethyl)glutathione(1-) + NAD(+)  (intracellular)
   Genes: HNE_0560
   KEGG R06983

13. S-(hydroxymethyl)glutathione synthase, EC 4.4.1.22
   formaldehyde + glutathione <-> S-(hydroxymethyl)glutathione(1-)  (intracellular)
   KEGG R06982

14. methanol:NAD+ oxidoreductase, EC 1.1.1.244
   H(+) + NADH(2-) + formaldehyde <-> methanol + NAD(+)  (intracellular)
   Genes: HNE_2115 or HNE_2467
   KEGG R00605

15. Methanol:oxygen oxidereductase, EC 1.1.3.13
   hydrogen peroxide + formaldehyde <-> methanol + dioxygen  (intracellular)
   Genes: HNE_2115 or HNE_2467
   KEGG R00608

16. methanol:ferricytochrome-c oxidoreductase, EC 1.1.2.7
   2 H(+) + 2 ferrocytochrome c + formaldehyde <-> methanol + 2 ferricytochrome c  (intracellular)
   Genes: HNE_2115 or HNE_2467
   KEGG R01146

17. 3-Phosphoserine:2-oxoglutarate aminotransferase, EC 2.6.1.52
   2-oxoglutarate + O-phospho-L-serine <-> 3-phospho-hydroxypyruvate + L-glutamate  (intracellular)
   Genes: HNE_3128 or MetaCyc_GI69_3129_MONOMER
   KEGG R04173

18. O-phospho-L-serine phosphohydrolase, EC 3.1.3.2, 3.1.3.26, 3.1.3.3, 3.1.3.8
   H2O + O-phospho-L-serine <-> L-serine + phosphate  (intracellular)
   Genes: HNE_0453 or MetaCyc_GI69_453_MONOMER
   KEGG R00582

19. 5,10-Methylenetetrahydrofolate:glycine hydroxymethyltransferase, EC 2.1.2.1
   (6R)-5,10-methylenetetrahydrofolate + H2O + glycine <-> L-serine + (6S)-5,6,7,8-tetrahydrofolate  (intracellular)
   Genes: HNE_2060 or HNE_2719 or MetaCyc_GI69_2061_MONOMER
   KEGG R00945

20. 5,10-methylenetetrahydromethanopterin:glycine hydroxymethyltransferase, EC 2.1.2.-, 2.1.2.1
   H2O + glycine + 5,10-methylenetetrahydromethanopterin(3-) <-> L-serine + 5,6,7,8-tetrahydromethanopterin(3-)  (intracellular)
   Genes: HNE_2060
   KEGG R09099

21. L-Serine:glyoxylate aminotransferase, EC 2.6.1.45
   L-serine + glyoxylate <-> glycine + 3-hydroxypyruvate  (intracellular)
   Genes: HNE_2060
   KEGG R00588

22. phosphate:oxaloacetate carboxy-lyase (adding phosphate;phosphoenolpyruvate-forming), EC 4.1.1.31
   H(+) + oxaloacetate + phosphate <-> CO(2) + H2O + phosphoenolpyruvate  (intracellular)
   Genes: HNE_1122 or HNE_2705
   KEGG R00345

23. pyruvate:ferredoxin 2-oxidoreductase (CoA-acetylating), EC 1.2.7.-, 1.2.7.1
   H(+) + CO(2) + reduced ferredoxin + acetyl-CoA(4-) <-> CoA + oxidized ferredoxin + pyruvate  (intracellular)
   Genes: HNE_1974 or HNE_1975 or HNE_1976 or HNE_1977 or HNE_2995 or HNE_3262
   KEGG R01196

24. ATP:pyruvate,water phosphotransferase, EC 2.7.9.2
   H2O + pyruvate + ATP <-> 2 H(+) + AMP + phosphoenolpyruvate + phosphate  (intracellular)
   Genes: HNE_2098
   KEGG R00199

25. S-Formylglutathione hydrolase, EC 3.1.2.12
   H2O + S-formylglutathionate(1-) <-> H(+) + formate + glutathione  (intracellular)
   Genes: HNE_0555 or MetaCyc_GI69_555_MONOMER
   KEGG R00527

26. ATP:acetate phosphotransferase, EC 2.7.2.1, 2.7.2.15
   acetyl phosphate(2-) + ADP <-> acetate + ATP  (intracellular)
   KEGG R00315

27. Acetate:CoA ligase (AMP-forming), EC 6.2.1.1
   diphosphate(3-) + AMP + acetyl-CoA(4-) <-> CoA + acetate + ATP  (intracellular)
   Genes: HNE_1402 or MetaCyc_GI69_1402_MONOMER
   KEGG R00235

28. acetyl-CoA:phosphate acetyltransferase, EC 2.3.1.8
   CoA + acetyl phosphate(2-) <-> acetyl-CoA(4-) + phosphate  (intracellular)
   Genes: MetaCyc_GI69_296_MONOMER
   KEGG R00230

Genes: HNE_3181, MetaCyc_GI69_3182_MONOMER, HNE_1980, MetaCyc_GI69_1981_MONOMER, HNE_0031, HNE_1982, HNE_2909, MetaCyc_GI69_31_MONOMER, MetaCyc_GI69_1512_MONOMER, MetaCyc_GI69_1817_MONOMER, MetaCyc_GI69_1841_MONOMER, MetaCyc_GI69_1983_MONOMER, MetaCyc_GI69_2082_MONOMER, MetaCyc_GI69_2910_MONOMER, MetaCyc_GI69_3085_MONOMER, MetaCyc_GI69_3201_MONOMER, HNE_2309, MetaCyc_GI69_2310_MONOMER, HNE_1402, MetaCyc_GI69_1402_MONOMER, HNE_3218, MetaCyc_GI69_3219_MONOMER, HNE_3126, MetaCyc_GI69_3127_MONOMER, HNE_3128, MetaCyc_GI69_3129_MONOMER, HNE_0453, MetaCyc_GI69_453_MONOMER, HNE_2060, HNE_2719, MetaCyc_GI69_2061_MONOMER, HNE_1122, HNE_2705, HNE_3433, HNE_0078, MetaCyc_GI69_78_MONOMER, HNE_0555, MetaCyc_GI69_555_MONOMER, HNE_0560, HNE_2115, HNE_2467, HNE_1974, HNE_1975, HNE_1976, HNE_1977, HNE_2995, HNE_3262, HNE_2098, MetaCyc_GI69_310_MONOMER, MetaCyc_GI69_296_MONOMER